One subsystem of met_ana (SBRG/MetPath), a genome-scale metabolic model of Escherichia coli str. K-12 substr. MG1655: 4 reactions and 4 genes.

1. Glyoxalate carboligase, EC 4.1.1.47
   2 Glyoxylate + H+ => 2-Hydroxy-3-oxopropanoate + CO2  (cytosol)
   Genes: gcl

2. Glycerate kinase, EC 2.7.1.31
   ATP + (R)-Glycerate => 3-Phospho-D-glycerate + ADP + H+  (cytosol)
   Genes: glxK

3. Glycolate dehydrogenase (NAD), EC 1.1.1.26, 1.1.1.29, 1.1.1.79
   Glyoxylate + H+ + NADH => Glycolate + NAD+  (cytosol)
   Genes: ghrB or ghrA

4. Glycolate dehydrogenase (NADP), EC 1.1.1.79
   Glyoxylate + H+ + NADPH => Glycolate + NADP+  (cytosol)
   Genes: ghrA or ghrB

Subsystem: Glyoxylate Metabolism